Arabinogalactan biosynthesis - Mycobacterium - Rhodococcus sp. M8-33
KEGG pathway rhoq00572
Organism: Rhodococcus sp. M8-33 (Prokaryotes > Bacteria > Actinomycetota > Rhodococcus)
The steps and any description are KEGG's general ones. This genome's genes are matched to them by orthology.
Only part of this genome's gene assignments is listed here.
Class: Metabolism > Glycan biosynthesis and metabolism

[Galactofuranan biosynthesis, decaprenyl phosphate + UDP-GlcNAc (+ dTDP-Rha/UDP-Galf) => GL-5 (module M00888, partly present)]
1) Decaprenol phosphate + UDP-N-acetyl-D-glucosamine => GlcNAc-pyrophosphoryldecaprenol. UDP-N-acetyl-D-glucosamine + Decaprenol phosphate <=> UMP + GlcNAc-pyrophosphoryldecaprenol (R12075, EC 2.7.8.35). Catalysed by UDP-GlcNAc:undecaprenyl-phosphate/decaprenyl-phosphate GlcNAc-1-phosphate transferase: QWW98_28105.
2) GlcNAc-pyrophosphoryldecaprenol + dTDP-L-rhamnose => Rhamnosyl-N-acetyl-glucosaminyl-decaprenyl diphosphate. Reaction R12077.
3) Rhamnosyl-N-acetyl-glucosaminyl-decaprenyl diphosphate + UDP-alpha-D-galactofuranose => Glycolipid 3. UDP-alpha-D-galactofuranose + Rhamnosyl-N-acetyl-glucosaminyl-decaprenyl diphosphate <=> UDP + Glycolipid 3 (R12078, EC 2.4.1.287). Catalysed by rhamnopyranosyl-N-acetylglucosaminyl-diphospho-decaprenol beta-1,3/1,4-galactofuranosyltransferase: QWW98_18970.
4) Glycolipid 3 => Glycolipid 4. UDP-alpha-D-galactofuranose + Glycolipid 3 <=> UDP + Glycolipid 4 (R12079, EC 2.4.1.287). Catalysed by rhamnopyranosyl-N-acetylglucosaminyl-diphospho-decaprenol beta-1,3/1,4-galactofuranosyltransferase: QWW98_18970.
5) Glycolipid 4 => Glycolipid 5. UDP-alpha-D-galactofuranose + Glycolipid 4 <=> UDP + Glycolipid 5 (R12080, EC 2.4.1.288). Catalysed by galactofuranosylgalactofuranosylrhamnosyl-N-acetylglucosaminyl-diphospho-decaprenol beta-1,5/1,6-galactofuranosyltransferase: QWW98_18795.

[Further reactions]
  AGP + Trehalose monomycolate => mAGP. Trehalose monomycolate + AGP <=> alpha,alpha-Trehalose + mAGP (R13278, EC 2.3.1.-). Catalysed by diacylglycerol O-acyltransferase / trehalose O-mycolyltransferase / mycolyltransferase Ag85: QWW98_18815, QWW98_23350.

[Other genes on the map]
  zomB (QWW98_18810): arabinofuranosyltransferase [K13687; EC 2.4.2.-]
